2014_08_27_model (marichards/methanococcus): Amino sugar and nucleotide sugar metabolism
Organism: an organism or community that the file does not name
8 reactions and 5 genes.
The model file names no subsystems; reactions are grouped by the subsystem or pathway that their identifiers have in BiGG, VMH, KEGG or MetaCyc, so a group may be only a fragment of its pathway.

1. Acetyl-CoA:D-glucosamine-1-phosphate N-acetyltransferase, EC 2.3.1.157
   D-Glucosamine1-phosphate + Acetyl-CoA -> H + N-Acetyl-D-glucosamine1-phosphate + CoA  (cytosol)
   Genes: mmp1076 and mmp1076

2. UTP:N-acetyl-alpha-D-glucosamine-1-phosphate uridylyltransferase, EC 2.7.7.23
   N-Acetyl-D-glucosamine1-phosphate + UTP <-> PPi + UDP-N-acetylglucosamine  (cytosol)
   Genes: mmp1076 and mmp1076

3. UDP-N-acetyl-D-glucosamine 4-epimerase, EC 5.1.3.2, 5.1.3.7
   UDP-N-acetylglucosamine <-> UDP-N-acetyl-D-galactosamine  (cytosol)
   Genes: mmp1090

4. UDP-N-acetyl-D-glucosamine 2-epimerase, EC 3.2.1.183, 5.1.3.14
   H2O + UDP-N-acetylglucosamine -> UDP + N-Acetyl-D-mannosamine  (cytosol)
   Genes: mmp0705 or mmp0357

5. UDP-N-acetyl-D-glucosamine 2-epimerase, EC 5.1.3.14
   UDP-N-acetylglucosamine <-> UDP-N-acetyl-D-mannosamine  (cytosol)
   Genes: mmp0705 or mmp0357

6. Phosphoenolpyruvate:UDP-N-acetyl-D-glucosamine, EC 2.5.1.7
   Phosphoenolpyruvate + UDP-N-acetylglucosamine -> H + Phosphate + UDP-N-acetylglucosamine_enolpyruvate  (cytosol)

7. UDP-N-acetylmuramate:NADP+ oxidoreductase, EC 1.1.1.158, 1.3.1.98
   H + NADPH + UDP-N-acetylglucosamine_enolpyruvate -> NADP + UDP-MurNAc  (cytosol)

8. D-Glucosamine 1-phosphate 1,6-phosphomutase, EC 5.4.2.10
   D-Glucosamine1-phosphate <-> D-Glucosamine_phosphate  (cytosol)
   Genes: mmp1077